Fatty acid biosynthesis in Clostridioides difficile R20291
Subsystem of Clostridium difficile R20291 (csbl/Jenior_CdifficileGENRE_2021), a genome-scale metabolic model of Clostridioides difficile R20291. It holds 11 reactions and 4 genes.
The model file names no subsystems; reactions are grouped by the subsystem or pathway that their identifiers have in BiGG, VMH, KEGG or MetaCyc, so a group may be only a fragment of its pathway.

1. [Acyl-carrier-protein] acetyltransferase (rxn05458_c)
   CoA + H+ + hexadecanoyl-acp <-> Palmitoyl-CoA + ACP  (cytosol)
   Genes: 645463.3.peg.1086

2. Malonyl-CoA:[acyl-carrier-protein] S-malonyltransferase (rxn05465_c), EC 2.3.1.39, 2.3.1.85, 2.3.1.86
   H+ + Malonyl-CoA + ACP <-> CoA + Malonyl-acyl-carrierprotein-  (cytosol)
   Genes: 645463.3.peg.1086

3. butyryl-[acyl-carrier protein]:malonyl-[acyl-carrier-protein] C-acyltransferase (decarboxylating) (rxn05346_c), EC 2.3.1.179, 2.3.1.180, 2.3.1.41
   Butyryl-ACP + Malonyl-acyl-carrierprotein- -> CO2 + 3-Oxohexanoyl-[acp] + ACP  (cytosol)
   Genes: 645463.3.peg.1084 and 645463.3.peg.1089

4. acetyl-CoA:[acyl-carrier-protein] S-acetyltransferase (rxn05349_c), EC 2.3.1.179, 2.3.1.180, 2.3.1.38
   Acetyl-CoA + ACP <-> CoA + Acetyl-ACP  (cytosol)
   Genes: 645463.3.peg.1084 and 645463.3.peg.1089

5. Acyl-[acyl-carrier-protein]:malonyl-[acyl-carrier-protein] C-acyltransferase (decarboxylating) (rxn05347_c), EC 2.3.1.179, 2.3.1.180, 2.3.1.41
   Malonyl-acyl-carrierprotein- + Acetyl-ACP -> CO2 + Acetoacetyl-ACP + ACP  (cytosol)
   Genes: 645463.3.peg.1084 and 645463.3.peg.1089

6. hexanoyl-[acyl-carrier protein]:malonyl-[acyl-carrier-protein] C-acyltransferase (decarboxylating) (rxn05350_c), EC 2.3.1.179, 2.3.1.180, 2.3.1.41
   H+ + Hexanoyl-ACP + Malonyl-acyl-carrierprotein- -> CO2 + 3-oxooctanoyl-acp + ACP  (cytosol)
   Genes: 645463.3.peg.1084 and 645463.3.peg.1089

7. Decanoyl-[acyl-carrier protein]:malonyl-[acyl-carrier-protein] C-acyltransferase (decarboxylating) (rxn05348_c), EC 2.3.1.179, 2.3.1.180, 2.3.1.41
   Decanoyl-ACP + Malonyl-acyl-carrierprotein- -> CO2 + 3-oxododecanoyl-acp + ACP  (cytosol)
   Genes: 645463.3.peg.1084 and 645463.3.peg.1089

8. dodecanoyl-[acyl-carrier-protein]:malonyl-[acyl-carrier-protein] C-acyltransferase (decarboxylating) (rxn05345_c), EC 2.3.1.179, 2.3.1.180, 2.3.1.41
   Dodecanoyl-ACP + Malonyl-acyl-carrierprotein- -> CO2 + 3-oxotetradecanoyl-acp + ACP  (cytosol)
   Genes: 645463.3.peg.1084 and 645463.3.peg.1089

9. Tetradecanoyl-[acyl-carrier protein]:malonyl-[acyl-carrier-protein] C-acyltransferase (decarboxylating) (rxn05344_c), EC 2.3.1.179, 2.3.1.180, 2.3.1.41
   Myristoyl-ACP + Malonyl-acyl-carrierprotein- -> CO2 + 3-oxohexadecanoyl-acp + ACP  (cytosol)
   Genes: 645463.3.peg.1084 and 645463.3.peg.1089

10. Octanoyl-[acyl-carrier protein]:malonyl-[acyl-carrier-protein] C-acyltransferase (decarboxylating) (rxn05343_c), EC 2.3.1.179, 2.3.1.180, 2.3.1.41
   Octanoyl-ACP + Malonyl-acyl-carrierprotein- -> CO2 + 3-oxodecanoyl-acp + ACP  (cytosol)
   Genes: 645463.3.peg.1084 and 645463.3.peg.1089

11. Palmitate:CoA ligase (AMP-forming) (rxn00947_c), EC 6.2.1.3
   ATP + CoA + Palmitate -> PPi + AMP + H+ + Palmitoyl-CoA  (cytosol)
   Genes: 645463.3.peg.2969